Metapenta model (FLAGlab/MetaPeNTACore): Linoleic acid metabolism
Organism: an organism or community that the file does not name
3 reactions.
The model file names no subsystems; reactions are grouped by the subsystem or pathway that their identifiers have in BiGG, VMH, KEGG or MetaCyc, so a group may be only a fragment of its pathway.

- Phosphatidylcholine; + H2O; <=> 1-Acyl-sn-glycero-3-phosphocholine; + Linoleate;. phosphatidylcholine 2-acylhydrolase, no gene assigned.
- Linoleate; + Oxygen; <=> (9Z,11E)-(13S)-13-Hydroperoxyoctadeca-9,11-dienoic acid;. linoleate:oxygen 13-oxidoreductase, no gene assigned.
- Linoleate; + Oxygen; <=> 9(S)-HPODE;. linoleate:oxygen 9-oxidoreductase, no gene assigned.